Organism: Escherichia coli
Category: Metabolic

Description
Phospholipids are membrane components in E. coli. The major phospholipids of E. coli are phosphatidylethanolamine, phosphatidylglycerol and cardiolipin. All phospholipids contain sn-glycerol-3-phosphate esterified with fatty acids at the sn-1 and sn-2 positions. The reaction starts from a glycerone phosphate (dihydroxyacetone phosphate) produced in glycolysis. The glycerone phosphate is transformed to a sn-glycerol 3-phosphate (glycerol 3 phosphate) by NADPH driven glycerol-3-phosphate dehydrogenase. Sn-glycerol 3-phosphate is transformed to a 1-acyl-sn-glycerol 3-phosphate(1-oleyl-2-lyso-phosphatidate , 1-palmitoylglycerol 3-phosphate , 1-stearoyl-sn-glycerol 3-phosphate). This can be achieve by a sn-glycerol-3-phosphate 1-0-acyltransferase that interacts either with a long-chain acyl-CoA or with an acyl-[acp]. The 1-acyl-sn-glycerol 3-phosphate is transformed into a 1,2-diacyl-sn-glycerol 3-phosphate through a 1-acylglycerol-3-phosphate O-acyltransferase. This compound is then converted into a CPD-diacylglycerol through a CTP (phosphatidate cytididyltransferase. CPD-diacylglycerol can be transformed either to a L-1-phosphatidylserine or a L-1-phosphatidylglycerol-phosphate through a phosphatidylserine synthase or a phosphatidylglycerophosphate synthase respectively. The L-1-phosphatidylserine transforms into L-1-phosphatidylethanolamine through a phosphatidylserine decarboxylase, o the other hand L-1-phosphatidylglycerol-phosphate gets transformed into a L-1-phosphatidyl-glycerol through a phosphatidylglycerophosphatase. These 2 products combines produce a cardiolipin and a ethanolamine. The L-1 phosphatidyl-glycerol can also interact with cardiolipin synthase resulting in a glycerol and a cardiolipin.

References
PMID 26443744

Pathway: Phospholipid Biosynthesis CL(10:0/15:1(9Z)/18:1(9Z)/25:1(9Z)) (PW756704)